MegaModel for ASV00011 from 11 GCFs (ModelSEED/ProjectNotebooks): Nucleotide Metabolism
Organism: an organism or community that the file does not name
3 reactions and 4 genes.
The model file names no subsystems; reactions are grouped by the subsystem or pathway that their identifiers have in BiGG, VMH, KEGG or MetaCyc, so a group may be only a fragment of its pathway.

1. adenylate kinase (Inorganic triphosphate), EC 2.7.4.3
   triphosphate(5-) + AMP <-> ADP + Diphosphate  (cytosol)
   Genes: LLNZ_RS11820
   MetaNetX MNXR480

2. Phosphoribosylaminoimidazole carboxylase, EC 4.1.1.21
   Bicarbonate + 5-amino-1-(5-phospho-D-ribosyl)imidazole + ATP -> 5-amino-1-(5-phospho-D-ribosyl)imidazole-4-carboxylate + ADP + H+ + phosphate  (cytosol)
   Genes: 746361.3.1034_22.peg or 746361.3.1035_9.peg
   MetaNetX MNXR79878

3. CTP Synthase (NH3), EC 6.3.4.2
   UTP + ATP + Ammonium -> ADP + CTP + 2 H+ + phosphate  (cytosol)
   Genes: LLNZ_RS02385
   Rhea 16600; KEGG R00571; MetaNetX MNXR96944

Genes: LLNZ_RS11820, 746361.3.1034_22.peg, 746361.3.1035_9.peg, LLNZ_RS02385